Cardiolipin Biosynthesis CL(10:0/18:0/22:0/25:0) (SMP0178662)

Organism: Homo sapiens
Category: Metabolic

Description:
Cardiolipin (CL) is an important component of the inner mitochondrial membrane where it constitutes about 20% of the total lipid composition. It is essential for the optimal function of numerous enzymes that are involved in mitochondrial energy metabolism (Wikipedia). Cardiolipin biosynthesis occurs mainly in the mitochondria, but there also exists an alternative synthesis route for CDP-diacylglycerol that takes place in the endoplasmic reticulum. This second route may supplement this pathway. All membrane-localized enzymes are coloured dark green in the image. First, dihydroxyacetone phosphate (or glycerone phosphate) from glycolysis is used by the cytosolic enzyme glycerol-3-phosphate dehydrogenase [NAD(+)] to synthesize sn-glycerol 3-phosphate. Second, the mitochondrial outer membrane enzyme glycerol-3-phosphate acyltransferase esterifies an acyl-group to the sn-1 position of sn-glycerol 3-phosphate to form 1-acyl-sn-glycerol 3-phosphate (lysophosphatidic acid or LPA). Third, the enzyme 1-acyl-sn-glycerol-3-phosphate acyltransferase converts LPA into phosphatidic acid (PA or 1,2-diacyl-sn-glycerol 3-phosphate) by esterifying an acyl-group to the sn-2 position of the glycerol backbone. PA is then transferred to the inner mitochondrial membrane to continue cardiolipin synthesis. Fourth, magnesium-dependent phosphatidate cytidylyltransferase catalyzes the conversion of PA into CDP-diacylglycerol. Fifth, CDP-diacylglycerol--glycerol-3-phosphate 3-phosphatidyltransferase synthesizes phosphatidylglycerophosphate (PGP). Sixth, phosphatidylglycerophosphatase and protein-tyrosine phosphatase dephosphorylates PGP to form phosphatidylglycerol (PG). Last, cardiolipin synthase catalyzes the synthesis of cardiolipin by transferring a phosphatidyl group from a second CDP-diacylglycerol to PG. It requires a divalent metal cation cofactor.

Proteins:
Glycerol-3-phosphate dehydrogenase [NAD(+)], cytoplasmic (GPD1, P21695); 1-Acyl-sn-glycerol-3-phosphate acyltransferase epsilon (AGPAT5, Q9NUQ2); Phosphatidate cytidylyltransferase 2 (CDS2, O95674); CDP-diacylglycerol--glycerol-3-phosphate 3-phosphatidyltransferase, mitochondrial (PGS1, Q32NB8); Phosphatidylglycerophosphatase and protein-tyrosine phosphatase 1 (PTPMT1, Q8WUK0); Cardiolipin synthase (CRLS1, Q9UJA2); Glycerol-3-phosphate acyltransferase

Genes in the diagram:
GPAM

Metabolites:
CDP-DG(10:0/18:0); CDP-DG(22:0/25:0); Coenzyme A; Cytidine monophosphate; Cytidine triphosphate; Decanoyl-CoA; Dihydroxyacetone phosphate; Glycerol 3-phosphate; Hydrogen Ion; LysoPA(10:0/0:0); NAD; NADH; PA(10:0/18:0); PG(16:0/16:0); PGP(10:0/18:0); Phosphate; Pyrophosphate; Stearoyl-CoA; Water

Reactions among these elements:
1. Dihydroxyacetone phosphate + NADH => Glycerol 3-phosphate + NAD; enzyme: Glycerol-3-phosphate dehydrogenase [NAD(+)], cytoplasmic (GPD1)
2. Decanoyl-CoA + Glycerol 3-phosphate => Coenzyme A + LysoPA(10:0/0:0); enzyme: Glycerol-3-phosphate acyltransferase (GPAM), glycerol-3-phosphate acyltransferase
3. LysoPA(10:0/0:0) + Stearoyl-CoA => Coenzyme A + PA(10:0/18:0); enzyme: 1-Acyl-sn-glycerol-3-phosphate acyltransferase epsilon

References:
PMID 16678169, PMID 21173190, PMID 22409430, PMID 18238778, PMID 24549054, PMID 7772607, PMID 14702039, PMID 17974005